One subsystem of 174.80 (emmamglass/PATHGENN), a genome-scale metabolic model of Leptospira borgpetersenii: 3 reactions and 6 genes.
The model file names no subsystems; reactions are grouped by the subsystem or pathway that their identifiers have in BiGG, VMH, KEGG or MetaCyc, so a group may be only a fragment of its pathway.
Identifiers like lwl:FHG68_12360 are KEGG genes, often of other species, which seem to stand in for this genome's matching genes.

reaction | equation | compartment | EC | gene rule | PMID
cis-2-Methyl-5-isopropylhexa-2,5-dienoyl-CoA hydro-lyase | cis-2-Methyl-5-isopropylhexa-2,5-dienoyl-CoA + H2O <=> 3-Hydroxy-2,6-dimethyl-5-methylene-heptanoyl-CoA | cytosol | 4.2.1.17 | lwl:FHG68_12360 or lbj:LBJ_2508 or lbj:LBJ_0289 or lie:LIF_A2931 | -
trans-2-Methyl-5-isopropylhexa-2,5-dienoyl-CoA hydro-lyase | trans-2-Methyl-5-isopropylhexa-2,5-dienoyl-CoA + H2O <=> 3-Hydroxy-2,6-dimethyl-5-methylene-heptanoyl-CoA | cytosol | 4.2.1.17 | lwl:FHG68_12360 or lbj:LBJ_2508 or lbj:LBJ_0289 or lie:LIF_A2931 | -
Aldehyde:NAD+ oxidoreductase | Perillaldehyde + H2O + NAD <=> Perillic acid + NADH + 2 H+ | cytosol | 1.2.1.3 | lbj:LBJ_0465 or sld:T261_0279 | -

Subsystem: Limonene and pinene degradation